One subsystem of filtered-Reactions.tbl (DriesClose/Validation-PaRMMoSaHN), a genome-scale metabolic model of an organism or community that the file does not name: 51 reactions and 4 genes.

- ATP + CoA + Butyrate => PPi + H+ + AMP + Butyryl-CoA in the cytosol. Butanoate:CoA ligase (AMP-forming) (EC 6.2.1.3), no gene assigned. KEGG R01176; MetaNetX MNXR106852.
- ATP + CoA + Palmitate => PPi + H+ + AMP + Palmitoyl-CoA in the cytosol. Palmitate:CoA ligase (AMP-forming) (EC 6.2.1.3), no gene assigned. KEGG R01280; MetaNetX MNXR99153.
- ATP + CoA + fa1 => PPi + AMP + fa1coa in the cytosol. FACOAL140(ISO) (EC 6.2.1.3), no gene assigned.
- ATP + CoA + fa4 => PPi + AMP + fa4coa in the cytosol. FACOAL150(anteiso) (EC 6.2.1.3), no gene assigned.
- ATP + CoA + fa3 => PPi + AMP + fa3coa in the cytosol. FACOAL150(ISO) (EC 6.2.1.3), no gene assigned.
- ATP + CoA + fa6 => PPi + AMP + fa6coa in the cytosol. FACOAL160(ISO) (EC 6.2.1.3), no gene assigned.
- ATP + CoA + fa12 => PPi + AMP + fa12coa in the cytosol. FACOAL170(anteiso) (EC 6.2.1.3), no gene assigned.
- ATP + CoA + fa11 => PPi + AMP + fa11coa in the cytosol. FACOAL170(ISO) (EC 6.2.1.3), no gene assigned.
- H+ + Octanoyl-ACP + Malonyl-acyl-carrierprotein- => CO2 + 3-oxodecanoyl-acp + ACP in the cytosol. Octanoyl-[acyl-carrier protein]:malonyl-[acyl-carrier-protein] C-acyltransferase (decarboxylating) (EC 2.3.1.179, 2.3.1.41), encoded by HFBJIN_05810 or HFBJIN_05820 or HFBJIN_05830 or HFBJIN_20365. KEGG R04960; MetaNetX MNXR109251.
- H+ + Myristoyl-ACP + Malonyl-acyl-carrierprotein- => CO2 + 3-oxohexadecanoyl-acp + ACP in the cytosol. Tetradecanoyl-[acyl-carrier protein]:malonyl-[acyl-carrier-protein] C-acyltransferase (decarboxylating) (EC 2.3.1.179, 2.3.1.41), encoded by HFBJIN_05810 or HFBJIN_05820 or HFBJIN_05830 or HFBJIN_20365. KEGG R04968; MetaNetX MNXR109257.
- H+ + Dodecanoyl-ACP + Malonyl-acyl-carrierprotein- => CO2 + 3-oxotetradecanoyl-acp + ACP in the cytosol. dodecanoyl-[acyl-carrier-protein]:malonyl-[acyl-carrier-protein] C-acyltransferase (decarboxylating) (EC 2.3.1.179, 2.3.1.41), encoded by HFBJIN_05810 or HFBJIN_05820 or HFBJIN_05830 or HFBJIN_20365. KEGG R04726; MetaNetX MNXR109082.
- H+ + Butyryl-ACP + Malonyl-acyl-carrierprotein- => CO2 + 3-Oxohexanoyl-[acp] + ACP in the cytosol. butyryl-[acyl-carrier protein]:malonyl-[acyl-carrier-protein] C-acyltransferase (decarboxylating) (EC 2.3.1.179, 2.3.1.41), encoded by HFBJIN_05810 or HFBJIN_05820 or HFBJIN_05830 or HFBJIN_20365. KEGG R04952; MetaNetX MNXR109245.
- H+ + Decanoyl-ACP + Malonyl-acyl-carrierprotein- => CO2 + 3-oxododecanoyl-acp + ACP in the cytosol. Decanoyl-[acyl-carrier protein]:malonyl-[acyl-carrier-protein] C-acyltransferase (decarboxylating) (EC 2.3.1.179, 2.3.1.41), encoded by HFBJIN_05810 or HFBJIN_05820 or HFBJIN_05830 or HFBJIN_20365. KEGG R04963; MetaNetX MNXR109254.
- H+ + Hexanoyl-ACP + Malonyl-acyl-carrierprotein- => CO2 + 3-oxooctanoyl-acp + ACP in the cytosol. hexanoyl-[acyl-carrier protein]:malonyl-[acyl-carrier-protein] C-acyltransferase (decarboxylating) (EC 2.3.1.179, 2.3.1.41), encoded by HFBJIN_05810 or HFBJIN_05820 or HFBJIN_05830 or HFBJIN_20365. KEGG R04957; MetaNetX MNXR109248.
- ATP + CoA + Myristic acid => PPi + H+ + AMP + Myristoyl-CoA in the cytosol. acyl-coenzyme A ligase (EC 6.2.1.3), no gene assigned.
- H+ + Malonyl-acyl-carrierprotein- + cis-dec-3-enoyl-[acyl-carrier protein] => CO2 + ACP + 3-oxo-cis-dodec-5-enoyl-[acyl-carrier protein] in the cytosol. 3-oxoacyl-[acyl-carrier-protein] synthase (n-C12:1) (EC 2.3.1.179, 2.3.1.41), encoded by HFBJIN_05830 or HFBJIN_20365.
- H+ + Malonyl-acyl-carrierprotein- + cis-dodec-5-enoyl-[acyl-carrier protein] => CO2 + ACP + 3-oxo-cis-myristol-7-eoyl-[acyl-carrier protein] in the cytosol. 3-oxoacyl-[acyl-carrier-protein] synthase (n-C14:1) (EC 2.3.1.179, 2.3.1.41), encoded by HFBJIN_05830 or HFBJIN_20365.
- H+ + Malonyl-acyl-carrierprotein- + Tetradecenoyl-ACP => CO2 + ACP + 3-oxo-cis-palm-9-eoyl-[acyl-carrier protein] in the cytosol. 3-oxoacyl-[acyl-carrier-protein] synthase (n-C16:1) (EC 2.3.1.179, 2.3.1.41), encoded by HFBJIN_05830 or HFBJIN_20365.
- H+ + Malonyl-acyl-carrierprotein- + Palmitoyl-ACP => CO2 + ACP + 3-Oxooctadecanoyl-[acyl-carrier protein] in the cytosol. 3-oxoacyl-[acyl-carrier-protein] synthase (n-C18:0) (EC 2.3.1.179, 2.3.1.41), encoded by HFBJIN_05830 or HFBJIN_20365.
- H+ + Malonyl-acyl-carrierprotein- + Hexadecenoyl-ACP => CO2 + ACP + 3-oxo-cis-vacc-11-enoyl-[acyl-carrier protein] in the cytosol. 3-oxoacyl-[acyl-carrier-protein] synthase (n-C18:1) (EC 2.3.1.179, 2.3.1.41), encoded by HFBJIN_05830 or HFBJIN_20365.
- ATP [cytosol] + CoA [cytosol] + H+ [extracellular space] + Decanoate [extracellular space] => PPi [cytosol] + 2 H+ [cytosol] + AMP [cytosol] + Decanoyl-CoA [cytosol]. fatty-acid-CoA ligase (decanoate transport via vectoral Co-A coupling) (EC 6.2.1.3), no gene assigned.
- ATP [cytosol] + CoA [cytosol] + H+ [extracellular space] + ddca [extracellular space] => PPi [cytosol] + 2 H+ [cytosol] + AMP [cytosol] + Lauroyl-CoA [cytosol]. fatty-acid-CoA ligase (dodecanoate transport via vectoral Co-A coupling) (EC 6.2.1.3), no gene assigned.
- ATP [cytosol] + CoA [cytosol] + H+ [extracellular space] + Myristic acid [extracellular space] => PPi [cytosol] + 2 H+ [cytosol] + AMP [cytosol] + Myristoyl-CoA [cytosol]. fatty-acid-CoA ligase (tetradecanoate transport via vectoral Co-A coupling) (EC 6.2.1.3), no gene assigned.
- ATP [cytosol] + CoA [cytosol] + H+ [extracellular space] + tetradecenoate [extracellular space] => PPi [cytosol] + H+ [cytosol] + AMP [cytosol] + Tetradecenoyl-CoA [cytosol]. fatty-acid-CoA ligase (tetradecenoate transport via vectoral Co-A coupling) (EC 6.2.1.3), no gene assigned.
- ATP [cytosol] + CoA [cytosol] + H+ [extracellular space] + Palmitate [extracellular space] => PPi [cytosol] + 2 H+ [cytosol] + AMP [cytosol] + Palmitoyl-CoA [cytosol]. fatty-acid-CoA ligase (hexadecanoate transport via vectoral Co-A coupling) (EC 6.2.1.3), no gene assigned.
- ATP [cytosol] + CoA [cytosol] + H+ [extracellular space] + hexadecenoate [extracellular space] => PPi [cytosol] + H+ [cytosol] + AMP [cytosol] + Hexadecenoyl-CoA [cytosol]. fatty-acid-CoA ligase (hexadecenoate transport via vectoral Co-A coupling) (EC 6.2.1.3), no gene assigned.
- ATP [cytosol] + CoA [cytosol] + H+ [extracellular space] + ocdca [extracellular space] => PPi [cytosol] + 2 H+ [cytosol] + AMP [cytosol] + strcoa [cytosol]. fatty-acid-CoA ligase (octadecanoate transport via vectoral Co-A coupling) (EC 6.2.1.3), no gene assigned.
- ATP [cytosol] + CoA [cytosol] + H+ [extracellular space] + octadecenoate [extracellular space] => PPi [cytosol] + H+ [cytosol] + AMP [cytosol] + Octadecenoyl-CoA [cytosol]. fatty-acid-CoA ligase (octadecenoate transport via vectoral Co-A coupling) (EC 6.2.1.3), no gene assigned.
- ATP [cytosol] + CoA [cytosol] + H+ [extracellular space] + Hexanoate [extracellular space] => PPi [cytosol] + 2 H+ [cytosol] + AMP [cytosol] + Hexanoyl-CoA [cytosol]. fatty-acid-CoA ligase (hexanoate transport via vectoral Co-A coupling) (EC 6.2.1.3), no gene assigned.
- ATP [cytosol] + CoA [cytosol] + H+ [extracellular space] + octanoate [extracellular space] => PPi [cytosol] + 2 H+ [cytosol] + AMP [cytosol] + Octanoyl-CoA [cytosol]. fatty-acid-CoA ligase (octanoate transport via vectoral Co-A coupling) (EC 6.2.1.3), no gene assigned.
- ATP + CoA + octanoate => PPi + H+ + AMP + Octanoyl-CoA in the cytosol. octanoyl-CoA ligase (EC 6.2.1.3), no gene assigned. MetaNetX MNXR99205.
- ATP + CoA + octadecynoate => PPi + AMP + Octadecynoyl-CoA in the cytosol. fatty-acid--CoA ligase (octadecynoate) (EC 6.2.1.3), no gene assigned.
- ATP + CoA + ocdca => PPi + H+ + AMP + strcoa in the cytosol. acyl-coenzyme A ligase (EC 6.2.1.3), no gene assigned. MetaNetX MNXR99164.
- ATP + CoA + ddca => PPi + H+ + AMP + Lauroyl-CoA in the cytosol. acyl-coenzyme A ligase (EC 6.2.1.3), no gene assigned. MetaNetX MNXR120051.
- ATP + CoA + Decanoate => PPi + H+ + AMP + Decanoyl-CoA in the cytosol. fatty-acid--CoA ligase (decanoate), peroxisomal (EC 6.2.1.3), no gene assigned. MetaNetX MNXR118203.
- ATP + CoA + Fatty acid (Iso-C16:1) <=> PPi + H+ + AMP + Iso-C16:1 CoA in the cytosol. fatty-acid--CoA ligase (Iso-C16:1) (EC 6.2.1.3), no gene assigned.
- ATP + CoA + Fatty acid (Anteiso-C17:1) <=> PPi + H+ + AMP + Anteiso-C17:1 CoA in the cytosol. fatty-acid--CoA ligase (anteiso-C17:1) (EC 6.2.1.3), no gene assigned.
- ATP + CoA + Fatty acid (Iso-C17:1) <=> PPi + H+ + AMP + Iso-C17:1 CoA in the cytosol. fatty-acid--CoA ligase (Iso-C17:1) (EC 6.2.1.3), no gene assigned.
- ATP + CoA + fa1 => PPi + AMP + Iso-C14:0 CoA in the cytosol. fatty-acid--CoA ligase (Iso-C14:0) (EC 6.2.1.3), no gene assigned.
- ATP + CoA + fa4 => PPi + AMP + Anteiso-C15:0 CoA in the cytosol. fatty-acid--CoA ligase (anteiso-C15:0) (EC 6.2.1.3), no gene assigned.
- ATP + CoA + fa3 => PPi + AMP + Iso-C15:0 CoA in the cytosol. fatty-acid--CoA ligase (Iso-C15:0) (EC 6.2.1.3), no gene assigned.
- ATP + CoA + fa6 => PPi + AMP + Iso-C16:0 CoA in the cytosol. fatty-acid--CoA ligase (Iso-C16:0) (EC 6.2.1.3), no gene assigned.
- ATP + CoA + fa11 => PPi + AMP + Iso-C17:0 CoA in the cytosol. fatty-acid--CoA ligase (Iso-C17:0) (EC 6.2.1.3), no gene assigned.
- ATP + CoA + Oleate => PPi + H+ + AMP + cis-octadec-9-enoyl-coa in the cytosol. acyl coa transferase (c18:1(c9)) (EC 6.2.1.3), no gene assigned. MetaNetX MNXR122919.
- 12 H+ + 8 NADPH + 4 Malonyl-acyl-carrierprotein- + Iso-C6:0 ACP => 4 H2O + 4 CO2 + 8 NADP + 4 ACP + Iso-C14:0 ACP in the cytosol. b-ketoacyl synthetase (Iso-C14:0) (EC 2.3.1.179, 2.3.1.41), encoded by HFBJIN_05830 or HFBJIN_20365.
- 12 H+ + 8 NADPH + 4 Malonyl-acyl-carrierprotein- + Iso-C7:0 ACP => 4 H2O + 4 CO2 + 8 NADP + 4 ACP + iso-C15:0 ACP in the cytosol. b-ketoacyl synthetase (Iso-C15:0) (EC 2.3.1.179, 2.3.1.41), encoded by HFBJIN_05830 or HFBJIN_20365.
- 15 H+ + 10 NADPH + 5 Malonyl-acyl-carrierprotein- + Fatty Acid (n-C5:0 ACP) => 5 H2O + 5 CO2 + 10 NADP + 5 ACP + pentadecanoyl-ACP (n-C15:0ACP) in the cytosol. b-ketoacyl synthetase (C15:0) (EC 2.3.1.179, 2.3.1.41), encoded by HFBJIN_05830 or HFBJIN_20365.
- 15 H+ + 10 NADPH + 5 Malonyl-acyl-carrierprotein- + Iso-C6:0 ACP => 5 H2O + 5 CO2 + 10 NADP + 5 ACP + Iso-C16:0 ACP in the cytosol. b-ketoacyl synthetase (Iso-C16:0) (EC 2.3.1.179, 2.3.1.41), encoded by HFBJIN_05830 or HFBJIN_20365.
- 18 H+ + 12 NADPH + 6 Malonyl-acyl-carrierprotein- + Fatty Acid (n-C5:0 ACP) => 6 H2O + 6 CO2 + 12 NADP + 6 ACP + heptadecanoyl-ACP (n-C17:0ACP) in the cytosol. b-ketoacyl synthetase (C17:0) (EC 2.3.1.179, 2.3.1.41), encoded by HFBJIN_05830 or HFBJIN_20365.
- H+ + Malonyl-acyl-carrierprotein- => CO2 + Acetyl-ACP in the cytosol. MALONYL-ACPDECARBOX-RXN (EC 2.3.1.179, 2.3.1.41), encoded by HFBJIN_05830 or HFBJIN_20365.
- H+ + Malonyl-acyl-carrierprotein- + Acetyl-ACP => CO2 + Acetoacetyl-ACP + ACP in the cytosol. Acyl-[acyl-carrier-protein]:malonyl-[acyl-carrier-protein] C-acyltransferase (decarboxylating) (EC 2.3.1.179, 2.3.1.41), encoded by HFBJIN_05810 or HFBJIN_05820 or HFBJIN_05830 or HFBJIN_20365. KEGG R04355; MetaNetX MNXR100912.

Genes: HFBJIN_05810, HFBJIN_05820, HFBJIN_05830, HFBJIN_20365

Subsystem: stearate biosynthesis IV